One subsystem of CL_bin_2_pep (JianfengLiu1/Biohydrogen_GEMs_iMeta), a genome-scale metabolic model of an organism or community that the file does not name: 3 reactions and 1 gene.
The model file names no subsystems; reactions are grouped by the subsystem or pathway that their identifiers have in BiGG, VMH, KEGG or MetaCyc, so a group may be only a fragment of its pathway.

1. AACT
   Acetyl-CoA + 2-Oxoglutarate + H2O + 2 H+ ⇌ CoA + 2 Hydroxybutane 1 2 4 tricarboxylate C7H7O7  (cytosol)
   Genes: CL_bin_2_GM000178

2. HCITI
   2 Hydroxybutane 1 2 4 tricarboxylate C7H7O7 ⇌ Homoisocitrate C7H7O7  (cytosol)

3. HICITD
   Homoisocitrate C7H7O7 + NAD+ ⇌ 2 Oxoadipate + CO2 + 3 H+ + NADH  (cytosol)
   Genes: CL_bin_2_GM000178

Subsystem: Lysine biosynthesis